# Metabolic pathways - Lottia gigantea (owl limpet) (part 8 of 11)
KEGG pathway lgi01100
Organism: Lottia gigantea (owl limpet) (Eukaryotes > Animals > other Protostomes > Mollusks)
Genes are placed on KEGG's reference pathway by orthology. The organism may not use every step.

[Further reactions]
Hypoxanthine <=> Deoxyinosine. Deoxyinosine + Orthophosphate <=> Hypoxanthine + 2-Deoxy-D-ribose 1-phosphate (R02748, EC 2.4.2.1). Catalysed by purine-nucleoside phosphorylase: LOTGIDRAFT_161701, LOTGIDRAFT_223434.
IMP <=> Hypoxanthine. IMP + Diphosphate <=> Hypoxanthine + 5-Phospho-alpha-D-ribose 1-diphosphate (R01132, EC 2.4.2.8). Catalysed by hypoxanthine phosphoribosyltransferase: LOTGIDRAFT_225737.
IMP <=> GMP. IMP + Ammonia + NADP+ <=> GMP + NADPH + H+ (R01134, EC 1.7.1.7). Catalysed by GMP reductase: LOTGIDRAFT_184590.
Dimethylallyl diphosphate <=> tRNA containing 6-isopentenyladenosine. Dimethylallyl diphosphate + tRNA adenine <=> Diphosphate + tRNA containing 6-isopentenyladenosine (R01122, EC 2.5.1.75). Catalysed by tRNA dimethylallyltransferase: LOTGIDRAFT_219332.
3-Methyl-2-oxobutanoic acid <=> [Dihydrolipoyllysine-residue (2-methylpropanoyl)transferase] S-(2-methylpropanoyl)dihydrolipoyllysine. 3-Methyl-2-oxobutanoic acid + Enzyme N6-(lipoyl)lysine <=> [Dihydrolipoyllysine-residue (2-methylpropanoyl)transferase] S-(2-methylpropanoyl)dihydrolipoyllysine + CO2 (R01701, EC 1.2.4.4). Catalysed by 2-oxoisovalerate dehydrogenase E1 component subunit alpha: LOTGIDRAFT_175510, LOTGIDRAFT_202459; 2-oxoisovalerate dehydrogenase E1 component subunit beta: LOTGIDRAFT_178544.
2-Oxobutanoate <=> 2-(alpha-Hydroxypropyl)thiamine diphosphate. 2-Oxobutanoate + Thiamin diphosphate <=> 2-(alpha-Hydroxypropyl)thiamine diphosphate + CO2 (R10996, EC 1.2.4.4). Catalysed by 2-oxoisovalerate dehydrogenase E1 component subunit alpha: LOTGIDRAFT_175510, LOTGIDRAFT_202459; 2-oxoisovalerate dehydrogenase E1 component subunit beta: LOTGIDRAFT_178544.
2-(alpha-Hydroxypropyl)thiamine diphosphate <=> Enzyme N6-(S-propyldihydrolipoyl)lysine. 2-(alpha-Hydroxypropyl)thiamine diphosphate + Enzyme N6-(lipoyl)lysine <=> Enzyme N6-(S-propyldihydrolipoyl)lysine + Thiamin diphosphate (R10997, EC 1.2.4.4). Catalysed by 2-oxoisovalerate dehydrogenase E1 component subunit alpha: LOTGIDRAFT_175510, LOTGIDRAFT_202459; 2-oxoisovalerate dehydrogenase E1 component subunit beta: LOTGIDRAFT_178544.
(S)-3-Methyl-2-oxopentanoic acid <=> [Dihydrolipoyllysine-residue (2-methylpropanoyl)transferase] S-(2-methylbutanoyl)dihydrolipoyllysine. (S)-3-Methyl-2-oxopentanoic acid + Enzyme N6-(lipoyl)lysine <=> [Dihydrolipoyllysine-residue (2-methylpropanoyl)transferase] S-(2-methylbutanoyl)dihydrolipoyllysine + CO2 (R04225, EC 1.2.4.4). Catalysed by 2-oxoisovalerate dehydrogenase E1 component subunit alpha: LOTGIDRAFT_175510, LOTGIDRAFT_202459; 2-oxoisovalerate dehydrogenase E1 component subunit beta: LOTGIDRAFT_178544.
(S)-2-Methylbutanoyl-CoA <=> [Dihydrolipoyllysine-residue (2-methylpropanoyl)transferase] S-(2-methylbutanoyl)dihydrolipoyllysine. (S)-2-Methylbutanoyl-CoA + Enzyme N6-(dihydrolipoyl)lysine <=> CoA + [Dihydrolipoyllysine-residue (2-methylpropanoyl)transferase] S-(2-methylbutanoyl)dihydrolipoyllysine (R03174, EC 2.3.1.168). Catalysed by 2-oxoisovalerate dehydrogenase E2 component (dihydrolipoyl transacylase): LOTGIDRAFT_120617.
alpha-D-Glucose <=> D-Fructose (R00878, EC 5.3.1.5). Catalysed by xylose isomerase: LOTGIDRAFT_202268.
D-Fructose <=> D-Fructose 6-phosphate. ATP + D-Fructose <=> ADP + D-Fructose 6-phosphate (R00760, EC 2.7.1.1). Catalysed by hexokinase: LOTGIDRAFT_124707, LOTGIDRAFT_164838, LOTGIDRAFT_233221.
D-Fructose <=> D-Fructose 1-phosphate. ATP + D-Fructose <=> ADP + D-Fructose 1-phosphate (R00866, EC 2.7.1.3). Catalysed by ketohexokinase: LOTGIDRAFT_122584, LOTGIDRAFT_204853.
D-Fructose 1-phosphate <=> Glycerone phosphate. D-Fructose 1-phosphate <=> Glycerone phosphate + D-Glyceraldehyde (R02568, EC 4.1.2.13). Catalysed by fructose-bisphosphate aldolase, class I: LOTGIDRAFT_217342.
alpha-D-Glucose <=> beta-D-Glucose (R01602, EC 5.1.3.3). Catalysed by aldose 1-epimerase: LOTGIDRAFT_133246, LOTGIDRAFT_236572.
beta-D-Glucose <=> beta-D-Glucose 6-phosphate. ATP + beta-D-Glucose <=> ADP + beta-D-Glucose 6-phosphate (R01600, EC 2.7.1.1). Catalysed by hexokinase: LOTGIDRAFT_124707, LOTGIDRAFT_164838, LOTGIDRAFT_233221.
beta-D-Glucose <=> beta-D-Glucose 6-phosphate. beta-D-Glucose + ADP <=> beta-D-Glucose 6-phosphate + AMP (R09086, EC 2.7.1.147). Catalysed by ADP-dependent glucokinase: LOTGIDRAFT_118992, LOTGIDRAFT_126443.
alpha-D-Glucose 6-phosphate <=> alpha-D-Glucose. alpha-D-Glucose 6-phosphate + H2O <=> alpha-D-Glucose + Orthophosphate (R01788, EC 3.1.3.9). Catalysed by glucose-6-phosphatase: LOTGIDRAFT_121500.
(Man)1 (Ser/Thr)1 <=> (GlcNAc)1 (Man)1 (Ser/Thr)1. UDP-N-acetyl-D-glucosamine + G13027 <=> UDP + G13026 (R07619, EC 2.4.1.-). Catalysed by beta-1,2-N-acetylglucosaminyltransferase: LOTGIDRAFT_102560.
CMP <=> Cytidine. CMP + H2O <=> Cytidine + Orthophosphate (R00511, EC 3.1.3.5, 3.1.3.91). Catalysed by 5'-nucleotidase: LOTGIDRAFT_162045, LOTGIDRAFT_169666, LOTGIDRAFT_190218, LOTGIDRAFT_197614, LOTGIDRAFT_209952; 5'-nucleotidase: LOTGIDRAFT_82528; 7-methylguanosine nucleotidase: LOTGIDRAFT_225142.
Cytidine <=> Uridine. Cytidine + H2O <=> Uridine + Ammonia (R01878, EC 3.5.4.5). Catalysed by cytidine deaminase: LOTGIDRAFT_133100.
Malonate <=> Malonyl-CoA. ATP + Malonate + CoA <=> AMP + Diphosphate + Malonyl-CoA (R12300, EC 6.2.1.76, 6.2.1.-). Catalysed by malonyl-CoA/methylmalonyl-CoA synthetase: LOTGIDRAFT_179813.
Uracil <=> Pseudouridine 5'-phosphate. Uracil + D-Ribose 5-phosphate <=> Pseudouridine 5'-phosphate + H2O (R01055, EC 4.2.1.70). Catalysed by pseudouridylate synthase: LOTGIDRAFT_176731; pseudouridylate synthase / pseudouridine kinase: LOTGIDRAFT_221393.
CMP <=> Cytidine. ATP + Cytidine <=> ADP + CMP (R00513, EC 2.7.1.48). Catalysed by uridine kinase: LOTGIDRAFT_113948, LOTGIDRAFT_175054.
CMP <=> Cytidine. UTP + Cytidine <=> UDP + CMP (R00516). Catalysed by uridine kinase: LOTGIDRAFT_113948, LOTGIDRAFT_175054.
CMP <=> Cytidine. GTP + Cytidine <=> GDP + CMP (R00517, EC 2.7.1.48). Catalysed by uridine kinase: LOTGIDRAFT_113948, LOTGIDRAFT_175054.
CMP <=> Cytidine. dATP + Cytidine <=> dADP + CMP (R01548). Catalysed by uridine kinase: LOTGIDRAFT_113948, LOTGIDRAFT_175054.
CMP <=> Cytidine. dGTP + Cytidine <=> dGDP + CMP (R02091). Catalysed by uridine kinase: LOTGIDRAFT_113948, LOTGIDRAFT_175054.
CMP <=> Cytidine. dCTP + Cytidine <=> dCDP + CMP (R02371). Catalysed by uridine kinase: LOTGIDRAFT_113948, LOTGIDRAFT_175054.
CMP <=> Cytidine. dUTP + Cytidine <=> dUDP + CMP (R02372). Catalysed by uridine kinase: LOTGIDRAFT_113948, LOTGIDRAFT_175054.
CTP <=> CDP. CTP + H2O <=> CDP + Orthophosphate (R00569, EC 3.6.1.5). Catalysed by apyrase: LOTGIDRAFT_114621.
CDP <=> CMP. ATP + CMP <=> ADP + CDP (R00512, EC 2.7.4.14). Catalysed by UMP-CMP kinase: LOTGIDRAFT_149165; UMP-CMP kinase 2, mitochondrial: LOTGIDRAFT_134559.
CDP <=> CMP. CDP + H2O <=> CMP + Orthophosphate (R00514, EC 3.6.1.5). Catalysed by apyrase: LOTGIDRAFT_114621.
dCTP <=> dCMP. dCTP + H2O <=> dCMP + Diphosphate (R01668, EC 3.6.1.12). Catalysed by dCTP diphosphatase: LOTGIDRAFT_163415.
UTP <=> UDP. UTP + H2O <=> UDP + Orthophosphate (R00159, EC 3.6.1.5). Catalysed by apyrase: LOTGIDRAFT_114621.
dUDP <=> dUMP. ATP + dUMP <=> ADP + dUDP (R02098, EC 2.7.4.9). Catalysed by dTMP kinase: LOTGIDRAFT_140318.
dUMP <=> dCMP. dCMP + H2O <=> dUMP + Ammonia (R01663, EC 3.5.4.12). Catalysed by dCMP deaminase: LOTGIDRAFT_170797, LOTGIDRAFT_209389.
(S)-2,3,4,5-Tetrahydropyridine-2-carboxylate <=> L-Pipecolate. L-Pipecolate + Oxygen <=> (S)-2,3,4,5-Tetrahydropyridine-2-carboxylate + Hydrogen peroxide (R02204, EC 1.5.3.7). Catalysed by sarcosine oxidase / L-pipecolate oxidase: LOTGIDRAFT_223340.
L-Serine <=> D-Serine (R00589, EC 5.1.1.18). Catalysed by serine racemase: LOTGIDRAFT_208911, LOTGIDRAFT_227146.
D-Serine <=> Pyruvate. D-Serine <=> Pyruvate + Ammonia (R00221, EC 4.3.1.18). Catalysed by D-serine ammonia-lyase: LOTGIDRAFT_219658.
L-Serine <=> Dehydroalanine. L-Serine <=> Dehydroalanine + H2O (R00590, EC 4.3.1.17). Catalysed by L-serine/L-threonine ammonia-lyase: LOTGIDRAFT_236146.
L-Serine <=> L-Cysteine. L-Serine + Hydrogen sulfide <=> L-Cysteine + H2O (R00891, EC 4.2.1.22). Catalysed by cystathionine beta-synthase: LOTGIDRAFT_219173.
L-Serine <=> 5,10-Methylenetetrahydromethanopterin. L-Serine + 5,6,7,8-Tetrahydromethanopterin <=> 5,10-Methylenetetrahydromethanopterin + Glycine + H2O (R09099, EC 2.1.2.1). Catalysed by glycine hydroxymethyltransferase: LOTGIDRAFT_149590, LOTGIDRAFT_236570.
UDP-N-acetyl-alpha-D-glucosamine <=> Chitin. UDP-N-acetyl-alpha-D-glucosamine + Chitin <=> UDP + Chitin (R02335, EC 2.4.1.16). Catalysed by chitin synthase: LOTGIDRAFT_111741, LOTGIDRAFT_127517, LOTGIDRAFT_127716, LOTGIDRAFT_143023, LOTGIDRAFT_154879, LOTGIDRAFT_208748, LOTGIDRAFT_235019, LOTGIDRAFT_91560, LOTGIDRAFT_91642.
Chitin <=> N-Acetyl-D-glucosamine. Chitin + H2O <=> N-Acetyl-D-glucosamine + Chitin (R01206, EC 3.2.1.14). Catalysed by chitinase: LOTGIDRAFT_108497, LOTGIDRAFT_109802, LOTGIDRAFT_110289, LOTGIDRAFT_110347, LOTGIDRAFT_115882, LOTGIDRAFT_119130, LOTGIDRAFT_130278, LOTGIDRAFT_130303, LOTGIDRAFT_131946, LOTGIDRAFT_142033, LOTGIDRAFT_143732, LOTGIDRAFT_155415, LOTGIDRAFT_167812, LOTGIDRAFT_167819, LOTGIDRAFT_167821, LOTGIDRAFT_195779, LOTGIDRAFT_227027, LOTGIDRAFT_230122, LOTGIDRAFT_230238, LOTGIDRAFT_235784, LOTGIDRAFT_237110, LOTGIDRAFT_62010, LOTGIDRAFT_94382.
N-Acetyl-D-glucosamine <=> N-Acetyl-D-mannosamine (R01207, EC 5.1.3.8). Catalysed by N-acylglucosamine 2-epimerase: LOTGIDRAFT_236307.
Chitin <=> Chitobiose. Chitin + H2O <=> Chitobiose + Chitin (R02334, EC 3.2.1.14). Catalysed by chitinase: LOTGIDRAFT_108497, LOTGIDRAFT_109802, LOTGIDRAFT_110289, LOTGIDRAFT_110347, LOTGIDRAFT_115882, LOTGIDRAFT_119130, LOTGIDRAFT_130278, LOTGIDRAFT_130303, LOTGIDRAFT_131946, LOTGIDRAFT_142033, LOTGIDRAFT_143732, LOTGIDRAFT_155415, LOTGIDRAFT_167812, LOTGIDRAFT_167819, LOTGIDRAFT_167821, LOTGIDRAFT_195779, LOTGIDRAFT_227027, LOTGIDRAFT_230122, LOTGIDRAFT_230238, LOTGIDRAFT_235784, LOTGIDRAFT_237110, LOTGIDRAFT_62010, LOTGIDRAFT_94382.
Chitobiose <=> N-Acetyl-D-glucosamine. Chitobiose + H2O <=> 2 N-Acetyl-D-glucosamine (R00022, EC 3.2.1.52). Catalysed by hexosaminidase: LOTGIDRAFT_120422, LOTGIDRAFT_136955, LOTGIDRAFT_168843, LOTGIDRAFT_172759, LOTGIDRAFT_174972, LOTGIDRAFT_190462, LOTGIDRAFT_202240, LOTGIDRAFT_223285, LOTGIDRAFT_236342.
Uroporphyrinogen I <=> Coproporphyrinogen I. Uroporphyrinogen I <=> Coproporphyrinogen I + 4 CO2 (R04972, EC 4.1.1.37). Catalysed by uroporphyrinogen decarboxylase: LOTGIDRAFT_205092.
Heme <=> Biliverdin. Heme + 3 [Reduced NADPH---hemoprotein reductase] + 3 Oxygen <=> Biliverdin + CO + Fe2+ + 3 [Oxidized NADPH---hemoprotein reductase] + 3 H2O (R00311, EC 1.14.14.18). Catalysed by heme oxygenase 2: LOTGIDRAFT_172621.
Heme <=> Cytochrome c. Cytochrome c <=> Apocytochrome c + Heme (R02480, EC 4.4.1.17). Catalysed by cytochrome c heme-lyase: LOTGIDRAFT_120834.
Heme <=> Heme O. Heme + H2O + trans,trans-Farnesyl diphosphate <=> Heme O + Diphosphate (R07411, EC 2.5.1.141). Catalysed by heme o synthase: LOTGIDRAFT_64495.
Heme O <=> Heme A. Heme O + H2O + 2 Acceptor <=> Heme A + 2 Reduced acceptor (R07412, EC 1.17.99.9). Catalysed by heme a synthase: LOTGIDRAFT_117398.
L-Proline <=> Hydroxyproline. L-Proline + 2-Oxoglutarate + Oxygen <=> Hydroxyproline + Succinate + CO2 (R01252, EC 1.14.11.2). Catalysed by prolyl 4-hydroxylase: LOTGIDRAFT_196347, LOTGIDRAFT_228266, LOTGIDRAFT_231571, LOTGIDRAFT_237427.
Hydroxyproline <=> L-1-Pyrroline-3-hydroxy-5-carboxylate. Hydroxyproline + NAD+ <=> L-1-Pyrroline-3-hydroxy-5-carboxylate + NADH + H+ (R03291, EC 1.5.1.2). Catalysed by pyrroline-5-carboxylate reductase: LOTGIDRAFT_169622.
Hydroxyproline <=> L-1-Pyrroline-3-hydroxy-5-carboxylate. Hydroxyproline + NADP+ <=> L-1-Pyrroline-3-hydroxy-5-carboxylate + NADPH + H+ (R03293, EC 1.5.1.2). Catalysed by pyrroline-5-carboxylate reductase: LOTGIDRAFT_169622.
alpha-D-Ribose 1-phosphate <=> D-Ribose 5-phosphate (R01057, EC 5.4.2.2, 5.4.2.7). Catalysed by phosphoglucomutase: LOTGIDRAFT_102562; phosphoglucomutase / phosphopentomutase: LOTGIDRAFT_189430.
UMP <=> Uridine. UMP + H2O <=> Uridine + Orthophosphate (R00963, EC 3.1.3.5). Catalysed by 5'-nucleotidase: LOTGIDRAFT_162045, LOTGIDRAFT_169666, LOTGIDRAFT_190218, LOTGIDRAFT_197614, LOTGIDRAFT_209952; 5'-nucleotidase: LOTGIDRAFT_82528.
UMP <=> Uridine. UTP + Uridine <=> UDP + UMP (R00967). Catalysed by uridine kinase: LOTGIDRAFT_113948, LOTGIDRAFT_175054.
UMP <=> Uridine. GTP + Uridine <=> GDP + UMP (R00968, EC 2.7.1.48). Catalysed by uridine kinase: LOTGIDRAFT_113948, LOTGIDRAFT_175054.
UMP <=> Uridine. ITP + Uridine <=> IDP + UMP (R00970). Catalysed by uridine kinase: LOTGIDRAFT_113948, LOTGIDRAFT_175054.
UMP <=> Uridine. dGTP + Uridine <=> dGDP + UMP (R01880). Catalysed by uridine kinase: LOTGIDRAFT_113948, LOTGIDRAFT_175054.
UMP <=> Uridine. dTTP + Uridine <=> dTDP + UMP (R02097). Catalysed by uridine kinase: LOTGIDRAFT_113948, LOTGIDRAFT_175054.
UMP <=> Uridine. dCTP + Uridine <=> dCDP + UMP (R02327). Catalysed by uridine kinase: LOTGIDRAFT_113948, LOTGIDRAFT_175054.
UMP <=> Uridine. dUTP + Uridine <=> dUDP + UMP (R02332). Catalysed by uridine kinase: LOTGIDRAFT_113948, LOTGIDRAFT_175054.
Riboflavin <=> FMN. FMN + H2O <=> Riboflavin + Orthophosphate (R00548, EC 3.1.3.2). Catalysed by tartrate-resistant acid phosphatase type 5: LOTGIDRAFT_118056, LOTGIDRAFT_118400, LOTGIDRAFT_133469, LOTGIDRAFT_161303; low molecular weight phosphotyrosine protein phosphatase: LOTGIDRAFT_205193; lysosomal acid phosphatase: LOTGIDRAFT_139839.
Thiamin diphosphate <=> Thiamin monophosphate. Thiamin diphosphate + H2O <=> Thiamin monophosphate + Orthophosphate (R00615, EC 3.6.1.15). Catalysed by nucleoside-triphosphatase: LOTGIDRAFT_223139.
Thiamin diphosphate <=> Thiamin triphosphate. Thiamin triphosphate + H2O <=> Thiamin diphosphate + Orthophosphate (R00618, EC 3.6.1.28). Catalysed by thiamine-triphosphatase: LOTGIDRAFT_67883.
Thiamin diphosphate <=> Thiamin triphosphate. Thiamin diphosphate + ADP <=> Thiamin triphosphate + AMP (R11319, EC 2.7.4.3). Catalysed by adenylate kinase: LOTGIDRAFT_113888, LOTGIDRAFT_188991, LOTGIDRAFT_195378, LOTGIDRAFT_199862, LOTGIDRAFT_207121.
1-Phosphatidyl-D-myo-inositol <=> Inositol 1-phosphate. 1-Phosphatidyl-D-myo-inositol + H2O <=> Inositol 1-phosphate + 1,2-Diacyl-sn-glycerol (R03332, EC 3.1.4.11, 4.6.1.13). Catalysed by phosphatidylinositol phospholipase C, gamma-1: LOTGIDRAFT_234838; 1-phosphatidylinositol phosphodiesterase: LOTGIDRAFT_199696; phosphatidylinositol phospholipase C, delta: LOTGIDRAFT_142432; phosphatidylinositol phospholipase C, beta: LOTGIDRAFT_123959; phosphatidylinositol phospholipase C, epsilon: LOTGIDRAFT_114718.
Inositol 1-phosphate <=> myo-Inositol. Inositol 1-phosphate + H2O <=> myo-Inositol + Orthophosphate (R01185, EC 3.1.3.25). Catalysed by myo-inositol-1(or 4)-monophosphatase: LOTGIDRAFT_178401.
myo-Inositol <=> 2,4,6/3,5-Pentahydroxycyclohexanone. myo-Inositol + NAD+ <=> 2,4,6/3,5-Pentahydroxycyclohexanone + NADH + H+ (R01183, EC 1.1.1.18). Catalysed by myo-inositol 2-dehydrogenase / D-chiro-inositol 1-dehydrogenase: LOTGIDRAFT_160080, LOTGIDRAFT_222060.
myo-Inositol + CDP-diacylglycerol <=> 1-Phosphatidyl-D-myo-inositol. CDP-diacylglycerol + myo-Inositol <=> CMP + 1-Phosphatidyl-D-myo-inositol (R01802, EC 2.7.8.11). Catalysed by CDP-diacylglycerol--inositol 3-phosphatidyltransferase: LOTGIDRAFT_225546.
1-Phosphatidyl-D-myo-inositol <=> 1-Phosphatidyl-1D-myo-inositol 3-phosphate. ATP + 1-Phosphatidyl-D-myo-inositol <=> ADP + 1-Phosphatidyl-1D-myo-inositol 3-phosphate (R03362, EC 2.7.1.137). Catalysed by phosphatidylinositol 3-kinase: LOTGIDRAFT_181298, LOTGIDRAFT_194469.
1-Phosphatidyl-D-myo-inositol <=> 1-Phosphatidyl-1D-myo-inositol 3-phosphate. 1-Phosphatidyl-1D-myo-inositol 3-phosphate + H2O <=> 1-Phosphatidyl-D-myo-inositol + Orthophosphate (R03363, EC 3.1.3.67). Catalysed by phosphatidylinositol-3,4,5-trisphosphate 3-phosphatase and dual-specificity protein phosphatase PTEN: LOTGIDRAFT_195725.
1-Phosphatidyl-D-myo-inositol <=> 1-Phosphatidyl-1D-myo-inositol 4-phosphate. 1-Phosphatidyl-1D-myo-inositol 4-phosphate + H2O <=> 1-Phosphatidyl-D-myo-inositol + Orthophosphate (R11680, EC 3.1.3.-). Catalysed by phosphatidylinositol 4-phosphatase: LOTGIDRAFT_187933; phosphatidylinositol 4-phosphatase: LOTGIDRAFT_131084.
1-Phosphatidyl-1D-myo-inositol 4-phosphate <=> 1-Phosphatidyl-D-myo-inositol 4,5-bisphosphate. 1-Phosphatidyl-D-myo-inositol 4,5-bisphosphate + H2O <=> 1-Phosphatidyl-1D-myo-inositol 4-phosphate + Orthophosphate (R04404, EC 3.1.3.36). Catalysed by inositol polyphosphate 5-phosphatase INPP5B/F: LOTGIDRAFT_106380; inositol polyphosphate 5-phosphatase INPP5E: LOTGIDRAFT_116088; synaptojanin: LOTGIDRAFT_135750.
(GlcN)1 (Ino(acyl)-P)1 (Man)3 (EtN)1 (P)1 <=> (GlcN)1 (Ino(acyl)-P)1 (Man)4 (EtN)1 (P)1. Dolichyl phosphate D-mannose + G00149 <=> Dolichyl phosphate + G00140 (R07129, EC 2.4.1.-). Catalysed by GPI mannosyltransferase 4: LOTGIDRAFT_158742.
(GlcN)1 (Ino(acyl)-P)1 (Man)4 (EtN)1 (P)1 <=> (GlcN)1 (Ino(acyl)-P)1 (Man)4 (EtN)2 (P)2. Phosphatidylethanolamine + G00140 <=> 1,2-Diacyl-sn-glycerol + G00141 (R05923, EC 2.7.-.-). Catalysed by GPI ethanolamine phosphate transferase 2/3 subunit F: LOTGIDRAFT_110699; GPI ethanolamine phosphate transferase 3 subunit O: LOTGIDRAFT_186398.
(GlcN)1 (Ino(acyl)-P)1 (Man)4 (EtN)2 (P)2 <=> (GlcN)1 (Ino(acyl)-P)1 (Man)4 (EtN)3 (P)3. Phosphatidylethanolamine + G00141 <=> 1,2-Diacyl-sn-glycerol + G00151 (R05924, EC 2.7.-.-). Catalysed by GPI ethanolamine phosphate transferase 2/3 subunit F: LOTGIDRAFT_110699.
2-Polyprenyl-6-methoxyphenol <=> 2-Polyprenyl-6-methoxy-1,4-benzoquinone. 2-Polyprenyl-6-methoxyphenol + Oxygen <=> 2-Polyprenyl-6-methoxy-1,4-benzoquinone + H2O (R08773, EC 1.14.13.-). Catalysed by 4-hydroxy-3-polyprenylbenzoate 5-hydroxylase / 2-methoxy-6-polyprenylphenol 4-hydroxylase: LOTGIDRAFT_224896.
2-Polyprenyl-6-methoxy-1,4-benzoquinone <=> 2-Polyprenyl-3-methyl-6-methoxy-1,4-benzoquinone. 2-Polyprenyl-6-methoxy-1,4-benzoquinone + S-Adenosyl-L-methionine <=> 2-Polyprenyl-3-methyl-6-methoxy-1,4-benzoquinone + S-Adenosyl-L-homocysteine (R08774). Catalysed by 2-methoxy-6-polyprenyl-1,4-benzoquinol methylase: LOTGIDRAFT_178337.
L-Homocysteine <=> L-Methionine. S-Methyl-L-methionine + L-Homocysteine <=> 2 L-Methionine (R11063, EC 2.1.1.10). Catalysed by homocysteine S-methyltransferase: LOTGIDRAFT_170870.
Sucrose <=> D-Glucose + D-Fructose. Sucrose + H2O <=> D-Fructose + D-Glucose (R00801, EC 3.2.1.20). Catalysed by lysosomal alpha-glucosidase: LOTGIDRAFT_114212, LOTGIDRAFT_114214, LOTGIDRAFT_212916, LOTGIDRAFT_219759.
Cellobiose <=> D-Glucose. Cellobiose + H2O <=> 2 D-Glucose (R00306, EC 3.2.1.21). Catalysed by beta-glucosidase: LOTGIDRAFT_154010, LOTGIDRAFT_154011, LOTGIDRAFT_154014, LOTGIDRAFT_154720, LOTGIDRAFT_157123, LOTGIDRAFT_157667, LOTGIDRAFT_162552, LOTGIDRAFT_166876, LOTGIDRAFT_168369, LOTGIDRAFT_193829, LOTGIDRAFT_209868, LOTGIDRAFT_216125, LOTGIDRAFT_228908, LOTGIDRAFT_228909, LOTGIDRAFT_228910, LOTGIDRAFT_228911, LOTGIDRAFT_236077, LOTGIDRAFT_236081, LOTGIDRAFT_239741.
Cellulose <=> Cellodextrin. Cellulose + H2O <=> Cellulose + Cellodextrin (R11307, EC 3.2.1.4). Catalysed by endoglucanase: LOTGIDRAFT_105269, LOTGIDRAFT_105466, LOTGIDRAFT_106859, LOTGIDRAFT_113430, LOTGIDRAFT_113537, LOTGIDRAFT_113614, LOTGIDRAFT_113640, LOTGIDRAFT_132347, LOTGIDRAFT_153886, LOTGIDRAFT_158430, LOTGIDRAFT_168825, LOTGIDRAFT_197134, LOTGIDRAFT_231044.
Cellodextrin <=> Cellobiose. Cellodextrin + (n-2) H2O <=> (n-2) D-Glucose + Cellobiose (R02887, EC 3.2.1.21). Catalysed by beta-glucosidase: LOTGIDRAFT_154010, LOTGIDRAFT_154011, LOTGIDRAFT_154014, LOTGIDRAFT_154720, LOTGIDRAFT_157123, LOTGIDRAFT_157667, LOTGIDRAFT_162552, LOTGIDRAFT_166876, LOTGIDRAFT_168369, LOTGIDRAFT_193829, LOTGIDRAFT_209868, LOTGIDRAFT_216125, LOTGIDRAFT_228908, LOTGIDRAFT_228909, LOTGIDRAFT_228910, LOTGIDRAFT_228911, LOTGIDRAFT_236077, LOTGIDRAFT_236081, LOTGIDRAFT_239741.
Cellodextrin <=> Cellobiose (R11308, EC 3.2.1.4). Catalysed by endoglucanase: LOTGIDRAFT_105269, LOTGIDRAFT_105466, LOTGIDRAFT_106859, LOTGIDRAFT_113430, LOTGIDRAFT_113537, LOTGIDRAFT_113614, LOTGIDRAFT_113640, LOTGIDRAFT_132347, LOTGIDRAFT_153886, LOTGIDRAFT_158430, LOTGIDRAFT_168825, LOTGIDRAFT_197134, LOTGIDRAFT_231044.
beta-D-Glucoside <=> D-Glucose. beta-D-Glucoside + H2O <=> D-Glucose + ROH (R03527, EC 3.2.1.21). Catalysed by beta-glucosidase: LOTGIDRAFT_154010, LOTGIDRAFT_154011, LOTGIDRAFT_154014, LOTGIDRAFT_154720, LOTGIDRAFT_157123, LOTGIDRAFT_157667, LOTGIDRAFT_162552, LOTGIDRAFT_166876, LOTGIDRAFT_168369, LOTGIDRAFT_193829, LOTGIDRAFT_209868, LOTGIDRAFT_216125, LOTGIDRAFT_228908, LOTGIDRAFT_228909, LOTGIDRAFT_228910, LOTGIDRAFT_228911, LOTGIDRAFT_236077, LOTGIDRAFT_236081, LOTGIDRAFT_239741.
UDP-glucuronate <=> D-Glucuronate. UDP-glucuronate + H2O <=> UDP + D-Glucuronate (R08615, EC 2.4.1.17). Catalysed by glucuronosyltransferase: LOTGIDRAFT_105823, LOTGIDRAFT_117302, LOTGIDRAFT_134668, LOTGIDRAFT_170025, LOTGIDRAFT_170026, LOTGIDRAFT_216282, LOTGIDRAFT_94166.
D-Glucuronolactone <=> D-Glucarate. D-Glucuronolactone + NAD+ + 2 H2O <=> D-Glucarate + NADH + H+ (R02957, EC 1.2.1.3). Catalysed by aldehyde dehydrogenase (NAD+): LOTGIDRAFT_177987, LOTGIDRAFT_216152; aldehyde dehydrogenase family 9 member A1: LOTGIDRAFT_139335; aldehyde dehydrogenase family 7 member A1: LOTGIDRAFT_112613.
(GlcNAc)3 (Man)3 (Asn)1 <=> (GlcNAc)3 (LFuc)1 (Man)3 (Asn)1. GDP-L-fucose + G00014 <=> GDP + G10770 (R09319, EC 2.4.1.68). Catalysed by glycoprotein 6-alpha-L-fucosyltransferase: LOTGIDRAFT_178508.
(Gal)1 (GlcNAc)3 (LFuc)1 (Man)3 (Asn)1 <=> (Gal)1 (GlcNAc)2 (LFuc)1 (Man)3 (Asn)1. G13057 + H2O <=> N-Acetyl-D-glucosamine + G13058 (R09323, EC 3.2.1.52). Catalysed by hexosaminidase: LOTGIDRAFT_140764, LOTGIDRAFT_235755.
(Gal)1 (GlcNAc)2 (LFuc)1 (Man)3 (Asn)1 <=> (Gal)1 (GlcNAc)2 (LFuc)2 (Man)3 (Asn)1. GDP-L-fucose + G13058 <=> GDP + G13059 (R09324, EC 2.4.1.-). Catalysed by alpha-1,3-fucosyltransferase: LOTGIDRAFT_122340, LOTGIDRAFT_145364, LOTGIDRAFT_175583, LOTGIDRAFT_214820, LOTGIDRAFT_95386, LOTGIDRAFT_95429, LOTGIDRAFT_98309.
(GlcNAc)3 (LFuc)1 (Man)3 (Asn)1 <=> (GlcNAc)3 (LFuc)2 (Man)3. GDP-L-fucose + G10770 <=> GDP + G05477 (R11318, EC 2.4.1.214). Catalysed by glycoprotein 3-alpha-L-fucosyltransferase: LOTGIDRAFT_129140, LOTGIDRAFT_152652.
(GlcNAc)4 (Man)3 (Asn)1 <=> (GlcNAc)4 (Man)3 (Xyl)1 (Asn)1. UDP-D-xylose + G00015 <=> UDP + G00179 (R06016, EC 2.4.2.38). Catalysed by glycoprotein 2-beta-D-xylosyltransferase: LOTGIDRAFT_128470, LOTGIDRAFT_233310.
(GlcNAc)4 (Man)3 (Xyl)1 (Asn)1 <=> (GlcNAc)4 (LFuc)1 (Man)3 (Xyl)1 (Asn)1. GDP-L-fucose + G00179 <=> GDP + G13056 (R09318, EC 2.4.1.214). Catalysed by glycoprotein 3-alpha-L-fucosyltransferase: LOTGIDRAFT_129140, LOTGIDRAFT_152652.
Indole-3-acetaldehyde <=> Indole-3-acetate. Indole-3-acetaldehyde + NAD+ + H2O <=> Indole-3-acetate + NADH + H+ (R02678, EC 1.2.1.3). Catalysed by aldehyde dehydrogenase (NAD+): LOTGIDRAFT_177987, LOTGIDRAFT_216152; aldehyde dehydrogenase family 9 member A1: LOTGIDRAFT_139335; aldehyde dehydrogenase family 7 member A1: LOTGIDRAFT_112613.
(Indol-3-yl)acetamide <=> Indole-3-acetate. (Indol-3-yl)acetamide + H2O <=> Indole-3-acetate + Ammonia (R03096, EC 3.5.1.4). Catalysed by amidase: LOTGIDRAFT_225908.
L-Formylkynurenine <=> Formylanthranilate. L-Formylkynurenine + H2O <=> Formylanthranilate + L-Alanine (R03936, EC 3.7.1.3). Catalysed by kynureninase: LOTGIDRAFT_226289.
Formylanthranilate <=> Anthranilate. Formylanthranilate + H2O <=> Formate + Anthranilate (R00988, EC 3.5.1.9). Catalysed by arylformamidase: LOTGIDRAFT_211849.
Anthranilate <=> L-Kynurenine. L-Kynurenine + H2O <=> Anthranilate + L-Alanine (R00987, EC 3.7.1.3). Catalysed by kynureninase: LOTGIDRAFT_226289.
L-Kynurenine <=> 4-(2-Aminophenyl)-2,4-dioxobutanoate. L-Kynurenine + 2-Oxoglutarate <=> 4-(2-Aminophenyl)-2,4-dioxobutanoate + L-Glutamate (R01956, EC 2.6.1.7). Catalysed by kynurenine---oxoglutarate transaminase / cysteine-S-conjugate beta-lyase / glutamine---phenylpyruvate transaminase: LOTGIDRAFT_146236, LOTGIDRAFT_213992, LOTGIDRAFT_214715; kynurenine/2-aminoadipate aminotransferase: LOTGIDRAFT_202579, LOTGIDRAFT_208411, LOTGIDRAFT_224237.
3-Hydroxyanthranilate <=> Cinnavalininate. 2 3-Hydroxyanthranilate + 4 Oxygen <=> Cinnavalininate + 2 Superoxide + 2 Hydrogen peroxide + 2 H+ (R02670, EC 1.11.1.6). Catalysed by catalase: LOTGIDRAFT_236064.
Nicotinate D-ribonucleotide <=> Nicotinate. Nicotinate D-ribonucleotide + Diphosphate + ADP + Orthophosphate <=> Nicotinate + 5-Phospho-alpha-D-ribose 1-diphosphate + ATP + H2O + H+ (R01724, EC 6.3.4.21). Catalysed by nicotinate phosphoribosyltransferase: LOTGIDRAFT_167477.
Nicotinate D-ribonucleotide <=> Deamino-NAD+. Deamino-NAD+ + H2O <=> AMP + Nicotinate D-ribonucleotide (R03004, EC 3.6.1.22). Catalysed by NAD+ diphosphatase: LOTGIDRAFT_125016.
Nicotinate D-ribonucleotide <=> Nicotinate D-ribonucleoside. Nicotinate D-ribonucleotide + H2O <=> Nicotinate D-ribonucleoside + Orthophosphate (R03346, EC 3.1.3.5). Catalysed by 5'-nucleotidase: LOTGIDRAFT_162045, LOTGIDRAFT_169666, LOTGIDRAFT_190218, LOTGIDRAFT_197614, LOTGIDRAFT_209952; 5'-nucleotidase: LOTGIDRAFT_82528.
Nicotinate D-ribonucleoside <=> Nicotinate. Nicotinate D-ribonucleoside + Orthophosphate <=> Nicotinate + alpha-D-Ribose 1-phosphate + H+ (R02295, EC 2.4.2.1). Catalysed by purine-nucleoside phosphorylase: LOTGIDRAFT_161701, LOTGIDRAFT_223434.
Nicotinate D-ribonucleotide <=> Nicotinate D-ribonucleoside. Nicotinate D-ribonucleotide + ADP <=> Nicotinate D-ribonucleoside + ATP (R03347, EC 2.7.1.173). Catalysed by nicotinamide/nicotinate riboside kinase: LOTGIDRAFT_234689.
NAD+ <=> Nicotinamide. NAD+ + H2O <=> Nicotinamide + ADP-ribose (R00102, EC 3.2.2.6). Catalysed by ADP-ribosyl cyclase 1: LOTGIDRAFT_218611; ADP-ribosyl cyclase 2: LOTGIDRAFT_150043; NAD(+) hydrolase SARM1: LOTGIDRAFT_114826, LOTGIDRAFT_215051.
NAD+ <=> NADP+. ATP + NAD+ <=> ADP + NADP+ (R00104, EC 2.7.1.23). Catalysed by NAD+ kinase: LOTGIDRAFT_137351, LOTGIDRAFT_171397, LOTGIDRAFT_231115.
NAD+ <=> Nicotinamide. NAD+ + Histone N6-acetyl-L-lysine + H2O <=> Nicotinamide + Histone-L-lysine + O-Acetyl-ADP-ribose + H+ (R10633, EC 2.3.1.286). Catalysed by NAD-dependent protein deacetylase sirtuin 1: LOTGIDRAFT_108079; NAD-dependent protein deacetylase sirtuin 2: LOTGIDRAFT_206064; NAD-dependent protein deacetylase sirtuin 5: LOTGIDRAFT_207074; NAD-dependent protein deacetylase sirtuin 6: LOTGIDRAFT_118322, LOTGIDRAFT_83936; NAD-dependent protein deacetylase sirtuin 7: LOTGIDRAFT_196160.
NAD+ <=> Nicotinamide. NAD+ + Protein N6-acetyl-L-lysine + H2O <=> Nicotinamide + Protein lysine + O-Acetyl-ADP-ribose + H+ (R10634, EC 2.3.1.286). Catalysed by NAD-dependent protein deacetylase sirtuin 1: LOTGIDRAFT_108079; NAD-dependent protein deacetylase sirtuin 2: LOTGIDRAFT_206064; NAD-dependent protein deacetylase sirtuin 5: LOTGIDRAFT_207074; NAD-dependent protein deacetylase sirtuin 6: LOTGIDRAFT_118322, LOTGIDRAFT_83936; NAD-dependent protein deacetylase sirtuin 7: LOTGIDRAFT_196160.
NAD+ <=> NADP+. NADPH + NAD+ + H+ <=> NADP+ + NADH + H+ (R13176, EC 7.1.1.1). Catalysed by proton-translocating NAD(P)+ transhydrogenase: LOTGIDRAFT_220929.
dGDP <=> dGTP. dGTP + Pyruvate <=> dGDP + Phosphoenolpyruvate (R01858, EC 2.7.1.40). Catalysed by pyruvate kinase: LOTGIDRAFT_199626, LOTGIDRAFT_217490.
dCDP <=> dCMP. ATP + dCMP <=> ADP + dCDP (R01665, EC 2.7.4.14). Catalysed by UMP-CMP kinase: LOTGIDRAFT_149165; UMP-CMP kinase 2, mitochondrial: LOTGIDRAFT_134559.
dCDP <=> dCMP. dCDP + H2O <=> dCMP + Orthophosphate (R01667, EC 3.6.1.12). Catalysed by dCTP diphosphatase: LOTGIDRAFT_163415.
Links Enzyme N6-(lipoyl)lysine + 4-Methyl-2-oxopentanoate and [Dihydrolipoyllysine-residue (2-methylpropanoyl)transferase] S-(3-methylbutanoyl)dihydrolipoyllysine. 4-Methyl-2-oxopentanoate + Enzyme N6-(lipoyl)lysine <=> [Dihydrolipoyllysine-residue (2-methylpropanoyl)transferase] S-(3-methylbutanoyl)dihydrolipoyllysine + CO2 (R01702, EC 1.2.4.4). Catalysed by 2-oxoisovalerate dehydrogenase E1 component subunit alpha: LOTGIDRAFT_175510, LOTGIDRAFT_202459; 2-oxoisovalerate dehydrogenase E1 component subunit beta: LOTGIDRAFT_178544.
L-Arginine <=> N(omega)-Hydroxyarginine. L-Arginine + Oxygen + NADPH + H+ <=> N(omega)-Hydroxyarginine + NADP+ + H2O (R00558, EC 1.14.13.39). Catalysed by nitric-oxide synthase, brain: LOTGIDRAFT_197993.
N(omega)-Hydroxyarginine <=> Nitric oxide. NADPH + 2 N(omega)-Hydroxyarginine + 2 Oxygen + H+ <=> NADP+ + 2 Nitric oxide + 2 L-Citrulline + 2 H2O (R00111, EC 1.14.13.39). Catalysed by nitric-oxide synthase, brain: LOTGIDRAFT_197993.
4-Guanidinobutanamide <=> 4-Guanidinobutanoate. 4-Guanidinobutanamide + H2O <=> 4-Guanidinobutanoate + Ammonia (R03180, EC 3.5.1.4). Catalysed by amidase: LOTGIDRAFT_225908.
4-Aminobutanoate <=> Homocarnosine. Homocarnosine + H2O <=> 4-Aminobutanoate + L-Histidine (R01992, EC 3.4.13.18). Catalysed by cytosolic nonspecific dipeptidase: LOTGIDRAFT_224093.
4-Guanidinobutanoate <=> 4-Aminobutanoate. 4-Guanidinobutanoate + H2O <=> 4-Aminobutanoate + Urea (R01990, EC 3.5.3.7). Catalysed by taurocyamine/4-guanidinobutanoate/3-guanidinopropanoate hydrolase: LOTGIDRAFT_142007.
L-Arginine <=> Octopine. Octopine + NAD+ + H2O <=> L-Arginine + Pyruvate + NADH + H+ (R00562, EC 1.5.1.11). Catalysed by D-octopine dehydrogenase: LOTGIDRAFT_202998.
L-Citrulline <=> L-Arginine. 2 L-Arginine + 4 Oxygen + 3 NADPH + 3 H+ <=> 2 Nitric oxide + 2 L-Citrulline + 3 NADP+ + 4 H2O (R00557, EC 1.14.13.39). Catalysed by nitric-oxide synthase, brain: LOTGIDRAFT_197993.
Pyridoxal phosphate <=> Pyridoxamine phosphate. Pyridoxamine phosphate + H2O + Oxygen <=> Pyridoxal phosphate + Ammonia + Hydrogen peroxide (R00277, EC 1.4.3.5). Catalysed by pyridoxamine 5'-phosphate oxidase: LOTGIDRAFT_162578.
